AGORA2 Streptococcus salivarius SK126: Squalene and cholesterol synthesis
Organism: Streptococcus salivarius SK126
7 reactions and 17 genes.

reaction | equation | compartment | EC | gene rule | PMID
FDPDPL: (2E,6E)-farnesyl-diphosphate diphosphate-lyase(alpha-farnesene-forming) | Farnesyl diphosphate <=> alpha-Farnesene + Diphosphate | cytosol | - | STRSA0001_RS09010 or WP_002886145.1 | -
HMGCOARxi: Hydroxymethylglutaryl CoA reductase (ir) | 2 H+ + Hydroxymethylglutaryl-CoA + 2 NADH => CoA + (R)-mevalonate + 2 NAD+ | cytosol | 1.1.1.88 | STRSA0001_RS09330 | -
MEVK1c: Mevalonate Kinase (ATP) Cytosol | ATP + (R)-mevalonate => (R)-5-phosphonatomevalonate(3-) + ADP + H+ | cytosol | - | (STRSA0001_RS09430 or WP_002886186.1) or (STRSA0001_RS04355 or WP_002885379.1 or STRSA0001_RS06255 or WP_002884717.1) | -
PMEVKc: Phosphomevalonate Kinase, Cytosol | (R)-5-phosphonatomevalonate(3-) + ATP => (R)-5-Diphosphomevalonate + ADP | cytosol | - | WP_002886005.1 or STRSA0001_RS09420 | -
DPMVDc: Diphosphomevalonate Decarboxylase, Cytosol | (R)-5-Diphosphomevalonate + ATP => ADP + CO2 + Isopentenyl diphosphate + phosphate | cytosol | - | (WP_002886079.1 or STRSA0001_RS09425) or WP_002885191.1 | -
IPDDI: Isopentenyl-Diphosphate D-Isomerase | Isopentenyl diphosphate <=> Dimethylallyl diphosphate | cytosol | 5.3.3.2 | STRSA0001_RS09415 | -
HMGCOAS: Hydroxymethylglutaryl CoA synthase | CoA + H+ + Hydroxymethylglutaryl-CoA <=> Acetoacetyl-CoA + Acetyl-CoA + H2O | cytosol | 2.3.3.10 | WP_002886231.1 or STRSA0001_RS09325 | -